One subsystem of Acinetobacter baumannii AYE_GCF_000069245.1.seed (wupeng1998/PEAR), a genome-scale metabolic model of Acinetobacter baumannii AYE: 5 reactions and 6 genes.
The model file names no subsystems; reactions are grouped by the subsystem or pathway that their identifiers have in BiGG, VMH, KEGG or MetaCyc, so a group may be only a fragment of its pathway.

1. D-Fructose-1,6-bisphosphate 1-phosphohydrolase, EC 3.1.3.11
   H2O + D-fructose-1,6-bisphosphate -> Phosphate + D-fructose-6-phosphate  (cytosol)
   Genes: WP_000067970.1

2. D-fructose-1,6-bisphosphate D-glyceraldehyde-3-phosphate-lyase (glycerone-phosphate-forming), EC 4.1.2.13
   D-fructose-1,6-bisphosphate <-> Glycerone-phosphate + Glyceraldehyde3-phosphate  (cytosol)
   Genes: fba

3. S-(hydroxymethyl)glutathione dehydrogenase, EC 1.-.-.-, 1.1.1.284
   NAD + S-(Hydroxymethyl)glutathione <-> NADH + H+ + S-Formylglutathione  (cytosol)
   Genes: WP_000842128.1 or WP_000842149.1

4. S-Formylglutathione hydrolase, EC 3.1.2.12
   H2O + S-Formylglutathione <-> GSH + Formate + H+  (cytosol)
   Genes: WP_001176408.1 or WP_000402510.1

5. S-(hydroxymethyl)glutathione synthase, EC 4.4.1.22
   GSH + Formaldehyde <-> S-(Hydroxymethyl)glutathione  (cytosol)

Genes: WP_000842128.1, WP_000842149.1, WP_000067970.1, fba, WP_001176408.1, WP_000402510.1

Subsystem: Methane metabolism